Cardiolipin Biosynthesis CL(a-13:0/i-13:0/a-13:0/a-17:0)[rac] (PW386544)

Organism: Homo sapiens
Category: Metabolic

Reactions among these elements:
1. Dihydroxyacetone phosphate + NADH => Glycerol 3-phosphate + NAD; catalyst: Glycerol-3-phosphate dehydrogenase [NAD(+)], cytoplasmic (GPD1)
2. Anteisotridecanoyl-CoA + Glycerol 3-phosphate => Coenzyme A + LysoPA(a-13:0/0:0); catalyst: Glycerol-3-phosphate acyltransferase (GPAM)
3. LysoPA(a-13:0/0:0) + Isotridecanoyl-CoA => PA(a-13:0/i-13:0) + Coenzyme A; catalyst: 1-Acyl-sn-glycerol-3-phosphate acyltransferase epsilon (AGPAT5)
4. Cytidine triphosphate + PA(a-13:0/i-13:0) => Pyrophosphate + CDP-DG(a-13:0/i-13:0); catalyst: Phosphatidate cytidylyltransferase 2 (CDS2)
5. CDP-DG(a-13:0/i-13:0) + Glycerol 3-phosphate => PGP(a-13:0/i-13:0) + Cytidine monophosphate; catalyst: CDP-diacylglycerol--glycerol-3-phosphate 3-phosphatidyltransferase, mitochondrial (PGS1)

Proteins:
Glycerol-3-phosphate dehydrogenase [NAD(+)], cytoplasmic (GPD1, P21695); 1-Acyl-sn-glycerol-3-phosphate acyltransferase epsilon (AGPAT5, Q9NUQ2); Phosphatidate cytidylyltransferase 2 (CDS2, O95674); CDP-diacylglycerol--glycerol-3-phosphate 3-phosphatidyltransferase, mitochondrial (PGS1, Q32NB8); Phosphatidylglycerophosphatase and protein-tyrosine phosphatase 1 (PTPMT1, Q8WUK0); Cardiolipin synthase (CRLS1, Q9UJA2); Glycerol-3-phosphate acyltransferase

Genes in the diagram:
GPAM

Metabolites:
Anteisotridecanoyl-CoA; CDP-DG(a-13:0/a-17:0); CDP-DG(a-13:0/i-13:0); Coenzyme A; Cytidine monophosphate; Cytidine triphosphate; Dihydroxyacetone phosphate; Glycerol 3-phosphate; Hydrogen Ion; Isotridecanoyl-CoA; LysoPA(a-13:0/0:0); NAD; NADH; PA(a-13:0/i-13:0); PG(16:0/16:0); PGP(a-13:0/i-13:0); Phosphate; Pyrophosphate; Water

Summary:
Cardiolipin (CL) is an important component of the inner mitochondrial membrane where it constitutes about 20% of the total lipid composition. It is essential for the optimal function of numerous enzymes that are involved in mitochondrial energy metabolism (Wikipedia). Cardiolipin biosynthesis occurs mainly in the mitochondria, but there also exists an alternative synthesis route for CDP-diacylglycerol that takes place in the endoplasmic reticulum. This second route may supplement this pathway. All membrane-localized enzymes are coloured dark green in the image. First, dihydroxyacetone phosphate (or glycerone phosphate) from glycolysis is used by the cytosolic enzyme glycerol-3-phosphate dehydrogenase [NAD(+)] to synthesize sn-glycerol 3-phosphate. Second, the mitochondrial outer membrane enzyme glycerol-3-phosphate acyltransferase esterifies an acyl-group to the sn-1 position of sn-glycerol 3-phosphate to form 1-acyl-sn-glycerol 3-phosphate (lysophosphatidic acid or LPA). Third, the enzyme 1-acyl-sn-glycerol-3-phosphate acyltransferase converts LPA into phosphatidic acid (PA or 1,2-diacyl-sn-glycerol 3-phosphate) by esterifying an acyl-group to the sn-2 position of the glycerol backbone. PA is then transferred to the inner mitochondrial membrane to continue cardiolipin synthesis. Fourth, magnesium-dependent phosphatidate cytidylyltransferase catalyzes the conversion of PA into CDP-diacylglycerol. Fifth, CDP-diacylglycerol--glycerol-3-phosphate 3-phosphatidyltransferase synthesizes phosphatidylglycerophosphate (PGP). Sixth, phosphatidylglycerophosphatase and protein-tyrosine phosphatase dephosphorylates PGP to form phosphatidylglycerol (PG). Last, cardiolipin synthase catalyzes the synthesis of cardiolipin by transferring a phosphatidyl group from a second CDP-diacylglycerol to PG. It requires a divalent metal cation cofactor.

References:
PMID 16678169, PMID 21173190, PMID 22409430, PMID 18238778